Model Exported from COBRA Toolbox (pwendering/COMMIT): Exchange and demand reactions
Organism: an organism or community that the file does not name
82 reactions.

Boundary reactions, cytosol, leaves the system: Biomass.
Boundary reactions, extracellular space, both ways: H2O; PPi; D-Glucose; Mn2+; Zinc; Cu2+; Calcium; Sulfur; Chloride; BIOT; Co2+; Potassium; Magnesium; Fe2+; L-Asparagine; Fe3+; Sulfate.
Boundary reactions, extracellular space, leaves the system: MNXM1020; Sulfite; MNXM10881; MNXM1214; MNXM132; CO2; MNXM146119; Methanol; Ammonium; Propionate (n-C3:0); Maltose; Sucrose; MNXM172; L-Lactate; MNXM195; H+; Pyruvate; D-Glucuronate; D-Ribose; MNXM244; Protoheme; MNXM254; MNXM255; Succinate; Acetate; MNXM280; MNXM291; Glycine; MNXM303; MNXM310; MNXM311; MNXM322; L-Alanine; MNXM3329; D-Gluconate; MNXM34; MNXM356; MNXM379; D-Galactose; MNXM39; MNXM422; MNXM458; MNXM46; MNXM477; MNXM493; 2-Dehydro-D-gluconate; MNXM652; Glycerol 3-phosphate; Acetaldehyde; MNXM762; MNXM770; L Arabinitol C5H12O5; MNXM813; Trehalose; L-Glutamate; Hydrogen sulfide; D-Xylose; Fumarate; Phosphate; Fe2+; L-Proline; L-Asparagine; Fe3+; Sulfate.